One subsystem of 678932.3 (emmamglass/ProbioticsAndWomensHealth), a genome-scale metabolic model of Auritidibacter ignavus: 15 reactions and 13 genes.
The model file names no subsystems; reactions are grouped by the subsystem or pathway that their identifiers have in BiGG, VMH, KEGG or MetaCyc, so a group may be only a fragment of its pathway.
Gene identifiers with a prefix, such as aul:DCC27_000720, appear to be sequence matches in KEGG and can belong to other species.

1. 5-Formyltetrahydrofolate Cyclo-Ligase, EC 6.3.3.2
   5-Formyltetrahydrofolate + ATP => 5-10-Methenyltetrahydrofolate + ADP + Phosphate  (cytosol)
   Genes: aul:DCC27_000720 or thep:DYI95_002260

2. Methenyltetrahydrofolate Cyclohydrolase, EC 3.5.4.9
   H+ + 10-Formyltetrahydrofolate <=> H2O + 5-10-Methenyltetrahydrofolate  (cytosol)
   Genes: aul:DCC27_006845

3. Methylenetetrahydrofolate Dehydrogenase (Nadp+), EC 1.5.1.5
   NADPH + 5-10-Methenyltetrahydrofolate <=> NADP + 5-10-Methylenetetrahydrofolate  (cytosol)
   Genes: aul:DCC27_006845

4. 5-Methyltetrahydrofolate:Nad+ Oxidoreductase, EC 1.5.1.20
   NADH + H+ + 5-10-Methylenetetrahydrofolate <=> 5-Methyltetrahydrofolate + NAD  (cytosol)
   Genes: bbar:RHAL1_02630

5. 5,10-methylenetetrahydrofolate reductase (FADH)-(NADP), EC 1.5.1.20
   NADPH + H+ + 5-10-Methylenetetrahydrofolate <=> NADP + 5-Methyltetrahydrofolate  (cytosol)
   Genes: bbar:RHAL1_02630

6. N2-Formyl-N1-(5-phospho-D-ribosyl)glycinamide formyltransferase, EC 2.1.2.2
   2 H+ + Tetrahydrofolate + N-Formyl-GAR <=> H2O + 5-10-Methenyltetrahydrofolate + GAR  (cytosol)
   Genes: aul:DCC27_006950

7. RXN-6321, EC 2.1.2.10
   H+ + 5-Formyltetrahydrofolate => H2O + 5-10-Methenyltetrahydrofolate  (cytosol)
   Genes: naj:B1756_10535 or aul:DCC27_000610

8. 10-Formyltetrahydrofolate:L-methionyl-tRNA N-formyltransferase, EC 2.1.2.9
   10-Formyltetrahydrofolate + L-Methionyl-tRNA <=> N-Formylmethionyl-tRNA + H+ + Tetrahydrofolate  (cytosol)
   Genes: aul:DCC27_003090 or thef:E1B22_08265 or thep:DYI95_004580

9. Formate--Tetrahydrofolate Ligase, EC 6.3.4.3
   ATP + Formate + Tetrahydrofolate <=> ADP + Phosphate + 10-Formyltetrahydrofolate  (cytosol)
   Genes: asac:ATHSA_0965 or aul:DCC27_009580

10. 5,6,7,8-Tetrahydrofolate:Nadp+ Oxidoreductase, EC 1.5.1.3
   Folate + 2 NADPH + 2 H+ <=> 2 NADP + Tetrahydrofolate  (cytosol)
   Genes: aul:DCC27_000175

11. 5,6,7,8-tetrahydrofolate:NADP+ oxidoreductase, EC 1.5.1.3
   NADP + Tetrahydrofolate <=> NADPH + H+ + Dihydrofolate  (cytosol)
   Genes: aul:DCC27_000175

12. Dihydrofolate:NAD+ oxidoreductase, EC 1.5.1.3
   NAD + Dihydrofolate <=> NADH + H+ + Folate  (cytosol)
   Genes: aul:DCC27_000175

13. 5,6,7,8-Tetrahydrofolate:NAD+ oxidoreductase, EC 1.5.1.3
   2 NAD + Tetrahydrofolate <=> 2 NADH + 2 H+ + Folate  (cytosol)
   Genes: aul:DCC27_000175

14. Dihydrofolate:NADP+ oxidoreductase, EC 1.5.1.3
   NADP + Dihydrofolate <=> NADPH + H+ + Folate  (cytosol)
   Genes: aul:DCC27_000175

15. 5,6,7,8-Tetrahydrofolate:NAD+ oxidoreductase, EC 1.5.1.3
   NADH + H+ + Dihydrofolate <=> NAD + Tetrahydrofolate  (cytosol)
   Genes: aul:DCC27_000175

Subsystem: One carbon pool by folate